One subsystem of Path2Models BMID000000141451, a genome-scale metabolic model of Bradyrhizobium japonicum USDA 6: 14 reactions and 12 genes.
The model assigns no subsystems; reactions are grouped by the KEGG pathway of their KEGG reaction, so a group may be only a fragment of its pathway. Arrows are two-way because the pipeline did not curate directions.

1. UDP-N-acetylmuramoyl-L-alanyl-D-glutamyl-meso-2,6-diaminoheptanedioate:D-alanyl-D-alanine ligase(ADP-forming), EC 6.3.2.10, 6.3.2.15
   H(+) + UDP-N-acetylmuramoyl-L-alanyl-D-glutamyl-6-carboxy-L-lysyl-D-alanyl-D-alanine + ADP + phosphate ⇌ UDP-N-acetylmuramoyl-L-alanyl-D-gamma-glutamyl-meso-2,6-diaminoheptanedioate(4-) + ATP + D-alanyl-D-alanine  (intracellular)
   Genes: BJ6T_28210

2. D-alanine:D-alanine ligase (ADP-forming), EC 6.3.2.4
   H(+) + D-alanyl-D-alanine + ADP + phosphate ⇌ 2 D-alanine zwitterion + ATP  (intracellular)
   Genes: BJ6T_18480 or BJ6T_28280 or BJ6T_88520

3. UDP-N-acetylmuramoyl-L-alanyl-D-glutamyl-L-lysine:alanyl-D-alanine ligase (ADP-forming), EC 6.3.2.10
   H(+) + ADP + UDP-N-acetyl-alpha-D-muramoyl-L-alanyl-gamma-D-glutamyl-L-lysyl-D-alanyl-D-alanine + phosphate ⇌ ATP + D-alanyl-D-alanine + UDP-N-acetylmuramoyl-L-alanyl-D-gamma-glutamyl-L-lysine(3-)  (intracellular)
   Genes: BJ6T_28210

4. UDP-N-acetylmuramoyl-L-alanyl-D-glutamate:(L)-meso-2,6-diaminoheptanedioate gamma-ligase (ADP-forming), EC 6.3.2.13
   H(+) + UDP-N-acetylmuramoyl-L-alanyl-D-gamma-glutamyl-meso-2,6-diaminoheptanedioate(4-) + ADP + phosphate ⇌ ATP + meso-2,6-diaminopimelic acid dizwitterion + UDP-N-acetylmuramoyl-L-alanyl-D-glutamate(4-)  (intracellular)
   Genes: BJ6T_28200

5. UDP-N-acetylmuramoyl-L-alanine:D-glutamate ligase(ADP-forming), EC 6.3.2.9
   H(+) + ADP + phosphate + UDP-N-acetylmuramoyl-L-alanyl-D-glutamate(4-) ⇌ UDP-N-acetylmuramoyl-L-alaninate(3-) + ATP + D-glutamate  (intracellular)
   Genes: BJ6T_28230

6. UDP-N-acetylmuramate:L-alanine ligase (ADP-forming), EC 6.3.2.8
   H(+) + UDP-N-acetylmuramoyl-L-alaninate(3-) + ADP + phosphate ⇌ ATP + L-alanine zwitterion + UDP-N-acetyl-alpha-D-muramate  (intracellular)
   Genes: BJ6T_28260

7. UDP-N-acetylmuramate:NADP+ oxidoreductase, EC 1.1.1.158
   H(+) + NADH(2-) + UDP-N-acetyl-3-O-(1-carboxylatovinyl)-alpha-D-glucosamine ⇌ UDP-N-acetyl-alpha-D-muramate + NAD(+)  (intracellular)
   Genes: BJ6T_28270

8. UDP-N-acetylmuramate:NADP+ oxidoreductase, EC 1.1.1.158
   H(+) + UDP-N-acetyl-3-O-(1-carboxylatovinyl)-alpha-D-glucosamine + NADPH ⇌ NADP(+) + UDP-N-acetyl-alpha-D-muramate  (intracellular)
   Genes: BJ6T_28270

9. undecaprenyl-diphosphate phosphohydrolase, EC 3.6.1.27
   H2O + Undecaprenyl diphosphate ⇌ H(+) + ditrans,octacis-undecaprenyl phosphate + phosphate  (intracellular)
   Genes: BJ6T_06870

10. UDPMurAc(oyl-L-Ala-D-gamma-Glu-L-Lys-D-Ala-D-Ala):undecaprenyl-phosphate phospho-N-acetylmuramoyl-pentapeptide-transferase, EC 2.7.8.13
   undecaprenyldiphosphonato-N-acetylmuramoyl-L-alanyl-D-gamma-glutamyl-L-lysyl-D-alanyl-D-alanine + UMP(2-) ⇌ UDP-N-acetyl-alpha-D-muramoyl-L-alanyl-gamma-D-glutamyl-L-lysyl-D-alanyl-D-alanine + ditrans,octacis-undecaprenyl phosphate  (intracellular)
   Genes: BJ6T_28220

11. UDP-N-acetylmuramoyl-L-alanyl-gamma-D-glutamyl-meso-2,6-diaminopimeloyl-D-alanyl-D-alanine:undecaprenyl-phosphate phospho-N-acetylmuramoyl-pentapeptide-transferase, EC 2.7.8.13
   UDP-N-acetylmuramoyl-L-alanyl-D-glutamyl-6-carboxy-L-lysyl-D-alanyl-D-alanine + ditrans,octacis-undecaprenyl phosphate ⇌ N-acetylmuramoyl-L-alanyl-D-glutamyl-meso-2,6-diaminopimelyl-D-alanyl-D-alanine-diphosphoundecaprenol + UMP(2-)  (intracellular)
   Genes: BJ6T_28220

12. UDP-N-acetyl-D-glucosamine:undecaprenyl-diphospho-N-acetylmuramoyl-L-alanyl-gamma-D-glutamyl-meso-2,6-diaminopimeloyl-D-alanyl-D-alanine 4-beta-N-acetylglucosaminlytransferase, EC 2.4.1.227
   H(+) + N-acetylmuramoyl-L-alanyl-D-glutamyl-meso-2,6-diaminopimelyl-D-alanyl-D-alanine-diphosphoundecaprenyl-N-acetylglucosamine + UDP ⇌ N-acetylmuramoyl-L-alanyl-D-glutamyl-meso-2,6-diaminopimelyl-D-alanyl-D-alanine-diphosphoundecaprenol + UDP-N-acetyl-alpha-D-glucosamine(2-)  (intracellular)
   Genes: BJ6T_28250

13. Phosphoenolpyruvate:UDP-N-acetyl-D-glucosamine 1-carboxyvinyl-transferase, EC 2.5.1.7
   UDP-N-acetyl-alpha-D-glucosamine(2-) + phosphoenolpyruvate ⇌ UDP-N-acetyl-3-O-(1-carboxylatovinyl)-alpha-D-glucosamine + phosphate  (intracellular)
   Genes: BJ6T_08270

14. UDP-N-acetyl-D-glucosamine:N-acetyl-alpha-D-muramyl(oyl-L-Ala-gamma-D-Glu-L-Lys-D-Ala-D-Ala)-diphosphoundecaprenol 4-beta-N-acetylglucosaminlytransferase, EC 2.4.1.227
   H(+) + undecaprenyldiphosphonato-N-acetyl-(N-acetylglucosaminyl)muramoyl-L-alanyl-gamma-D-glutamyl-L-lysyl-D-alanyl-D-alanine + UDP ⇌ undecaprenyldiphosphonato-N-acetylmuramoyl-L-alanyl-D-gamma-glutamyl-L-lysyl-D-alanyl-D-alanine + UDP-N-acetyl-alpha-D-glucosamine(2-)  (intracellular)
   Genes: BJ6T_28250

Subsystem: Peptidoglycan biosynthesis